Citrate cycle (TCA cycle) in Escherichia coli O83:H1 str. NRG 857C
Subsystem of KBase model GCF_000183345.1, a genome-scale metabolic model of Escherichia coli O83:H1 str. NRG 857C. It holds 11 reactions and 18 genes.
The model file names no subsystems; reactions are grouped by the subsystem or pathway that their identifiers have in BiGG, VMH, KEGG or MetaCyc, so a group may be only a fragment of its pathway.

reaction | equation | compartment | EC | gene rule | PMID
rxn00248_c0: (S)-malate:NAD+ oxidoreductase | NAD + L-Malate <=> NADH + Oxaloacetate + H+ | cytosol | 1.1.1.299, 1.1.1.37 | NRG857_14970 and NRG857_16015 | -
rxn00256_c0: acetyl-CoA:oxaloacetate C-acetyltransferase (thioester-hydrolysing) | H2O + Acetyl-CoA + Oxaloacetate => CoA + H+ + Citrate | cytosol | 2.3.3.1, 2.3.3.16, 2.3.3.3 | NRG857_03205 | -
rxn00974_c0: citrate hydro-lyase (cis-aconitate-forming) | Citrate <=> H2O + cis-Aconitate | cytosol | 4.2.1.3, 4.2.1.4 | NRG857_00615 or NRG857_06560 | -
rxn01388_c0: isocitrate hydro-lyase (cis-aconitate-forming) | Isocitrate <=> H2O + cis-Aconitate | cytosol | 4.2.1.3 | NRG857_00615 or NRG857_06560 | -
rxn00285_c0: Succinate:CoA ligase (ADP-forming) | ATP + CoA + Succinate <=> ADP + Phosphate + Succinyl-CoA | cytosol | 6.2.1.5 | NRG857_03245 and NRG857_20275 and NRG857_03240 and NRG857_20270 | -
rxn01872_c0: succinyl-CoA:enzyme N6-(dihydrolipoyl)lysine S-succinyltransferase | Succinyl-CoA + Dihydrolipoamide <=> CoA + S-Succinyldihydrolipoamide | cytosol | 2.3.1.61 | NRG857_20260 and NRG857_03235 | -
rxn02376_c0: 3-Carboxy-1-hydroxypropyl-ThPP:lipoamde | Lipoamide + 3-Carboxy-1-hydroxypropyl-ThPP <=> TPP + S-Succinyldihydrolipoamide | cytosol | 1.2.4.2 | NRG857_20255 and NRG857_03230 | -
rxn00441_c0: 2-Oxoglutarate:Thiamin diphosphate 2-oxidoreductase(decarboxylating | 2-Oxoglutarate + TPP + H+ => CO2 + 3-Carboxy-1-hydroxypropyl-ThPP | cytosol | 1.2.4.2 | NRG857_20255 and NRG857_03230 | -
rxn00799_c0: (S)-malate hydro-lyase (fumarate-forming) | L-Malate <=> H2O + Fumarate | cytosol | 4.2.1.2 | NRG857_08075 or NRG857_20675 or NRG857_08070 | -
rxn01387_c0: Isocitrate:NADP+ oxidoreductase (decarboxylating) | NADP + Isocitrate <=> NADPH + H+ + Oxalosuccinate | cytosol | 1.1.1.42 | NRG857_05905 and NRG857_05485 | -
rxn00199_c0: oxalosuccinate carboxy-lyase (2-oxoglutarate-forming) | H+ + Oxalosuccinate => CO2 + 2-Oxoglutarate | cytosol | 1.1.1.42, 4.1.1.- | NRG857_05905 and NRG857_05485 | -